AGORA2 Salmonella enterica subsp enterica serovar Typhi str Ty21a: Heme synthesis
Organism: Salmonella enterica subsp enterica serovar Typhi str Ty21a
9 reactions and 11 genes.

1. Ferrochelatase, Cytosol (FCLTc)
   Fe2+ + Protoporphyrin -> 2 H+ + Protoheme  (cytosol)
   Genes: TY21A_RS12095
   MetaNetX MNXR70157

2. Heme O synthase (HEMEOS), EC 2.5.1.-
   Farnesyl diphosphate + H2O + Protoheme -> Heme O + Diphosphate  (cytosol)
   Genes: TY21A_RS12350
   MetaNetX MNXR83103

3. glutamate-1-semialdehyde aminotransferase (G1SAT), EC 5.4.3.8
   L-Glutamate 1-semialdehyde <-> 5-Amino-4-oxopentanoate  (cytosol)
   Genes: TY21A_RS01020
   MetaNetX MNXR2422

4. Porphobilinogen Synthase (PPBNGS), EC 4.2.1.24
   2 5-Amino-4-oxopentanoate -> 2 H2O + H+ + Porphobilinogen  (cytosol)
   Genes: TY21A_RS12700
   Rhea 24067; KEGG R00036; MetaNetX MNXR103095

5. Hydroxymethylbilane Synthase (HMBS), EC 2.5.1.61, 4.3.1.8
   H2O + 4 Porphobilinogen -> Hydroxymethylbilane + 4 Ammonium  (cytosol)
   Genes: TY21A_RS17105
   Rhea 13188; KEGG R00084; MetaNetX MNXR100658

6. Uroporphyrinogen-Iii Synthase (UPP3S), EC 4.2.1.75
   Hydroxymethylbilane -> H2O + Uroporphyrinogen III  (cytosol)
   Genes: (TY21A_RS17110 or WP_000025500.1) or (TY21A_RS12710 or WP_001272711.1)
   KEGG R03165; MetaNetX MNXR105139

7. Uroporphyrinogen Decarboxylase (Uroporphyrinogen Iii) (UPPDC1), EC 4.1.1.37
   4 H+ + Uroporphyrinogen III -> 4 CO2 + Coproporphyrinogen III  (cytosol)
   Genes: TY21A_RS17630
   KEGG R03197; MetaNetX MNXR105140

8. Coproporphyrinogen Oxidase (O2 Required) (CPPPGO), EC 1.3.3.3
   Coproporphyrinogen III + 2 H+ + O2 -> 2 CO2 + 2 H2O + Protoporphyrinogen IX  (cytosol)
   Genes: TY21A_RS02070
   Rhea 18260; KEGG R03220; MetaNetX MNXR96880

9. uroporphyrinogen decarboxylase (uroporphyrinogen I) (UPPDC2b), EC 4.1.1.37
   UroporphyrinogenI + 4 H+ -> 4 CO2 + Coproporphyrinogen I  (cytosol)
   Genes: TY21A_RS17630
   MetaNetX MNXR5289